Fatty acid elongation in Pyrolobus fumarii (strain DSM 11204 / 1A)
Subsystem of Path2Models BMID000000140676, a genome-scale metabolic model of Pyrolobus fumarii (strain DSM 11204 / 1A). It holds 2 reactions and 3 genes.
The model assigns no subsystems; reactions are grouped by the KEGG pathway of their KEGG reaction, so a group may be only a fragment of its pathway. Arrows are two-way because the pipeline did not curate directions.

1. butanoyl-CoA:acetyl-CoA C-butanoyltransferase, EC 2.3.1.155, 2.3.1.16, 2.3.1.9
   CoA + 3-oxohexanoyl-CoA ⇌ acetyl-CoA(4-) + butanoyl-CoA  (intracellular)
   Genes: PYRFU_RS03770 [Pyrfu_0766] or PYRFU_RS06655 [Pyrfu_1356]

2. Palmitoyl-CoA hydrolase, EC 3.1.2.2, 3.1.2.22
   H2O + palmitoyl-CoA ⇌ H(+) + palmitate + CoA  (intracellular)
   Genes: PYRFU_RS04005 [Pyrfu_0810]